Tyrosine metabolism in Microcystis aeruginosa PCC 9808
Subsystem of Microcystis_aeruginosa_PCC_9808_net_KBase_model (jackmeersman/ComputationalBiologyResearch), a genome-scale metabolic model of Microcystis aeruginosa PCC 9808. It holds 5 reactions and 5 genes.
The model file names no subsystems; reactions are grouped by the subsystem or pathway that their identifiers have in BiGG, VMH, KEGG or MetaCyc, so a group may be only a fragment of its pathway.

1. rxn02885, EC 5.3.2.M1, 5.3.3.-
   2-Hydroxyhepta-2,4-dienedioate -> 2-Oxohept-3-enedioate  (cytosol_0)
   Genes: kb|g.24955.CDS.3369

2. L tyrosine carboxy lyase tyramine forming, EC 4.1.1.25, 4.1.1.28
   H+ + L-Tyrosine -> CO2 + Tyramine  (cytosol_0)
   Genes: kb|g.24955.CDS.2047

3. Tyramine:oxygen oxidoreductase(deaminating)(flavin-containing), EC 1.4.3.21, 1.4.3.4, 1.4.3.6
   H2O + O2 + Tyramine -> NH3 + H2O2 + 4-Hydroxyphenylacetaldehyde  (cytosol_0)
   Genes: kb|g.24955.CDS.801

4. 3 4 Dihydroxy L phenylalanine carboxy lyase, EC 4.1.1.25, 4.1.1.28
   H+ + L-Dopa <-> CO2 + Dopamine  (cytosol_0)
   Genes: kb|g.24955.CDS.2047

5. 3,4-Dihydroxyphenylethyleneglycol:NAD+ oxidoreductase, EC 1.1.1.1
   NAD + 3,4-Dihydroxyphenylethyleneglycol <-> NADH + H+ + 3,4-Dihydroxymandelaldehyde  (cytosol_0)
   Genes: kb|g.24955.CDS.233 or kb|g.24955.CDS.1072